One subsystem of GCF_019131515.1 (pascalaldo/bigg_models_data), a genome-scale metabolic model of an organism or community that the file does not name: 21 reactions and 29 genes.
The model file names no subsystems; reactions are grouped by the subsystem or pathway that their identifiers have in BiGG, VMH, KEGG or MetaCyc, so a group may be only a fragment of its pathway.

1. Homoserine O trans acetylase, EC 2.3.1.31
   Acetyl-CoA + L-Homoserine -> O Acetyl L homoserine + CoA  (cytosol)
   Genes: CLOINNGCF_019131515_04305 or CLOINNGCF_019131515_08235

2. O acetylhomoserine  thiol  lyase, EC 2.5.1.49
   O Acetyl L homoserine + Methanethiol -> Acetate + H+ + L-Methionine  (cytosol)
   Genes: CLOINNGCF_019131515_04300 and CLOINNGCF_019131515_13720

3. Methionine adenosyltransferase, EC 2.5.1.6
   ATP + H2O + L-Methionine -> S-Adenosyl-L-methionine + Phosphate + Diphosphate  (cytosol)
   Genes: CLOINNGCF_019131515_04040 or CLOINNGCF_019131515_19565

4. Cytosine 5 methyltransferase, EC 2.1.1.37
   S-Adenosyl-L-methionine + Cytosine <-> 5-Methylcytosine + S-Adenosyl-L-homocysteine + H+  (cytosol)
   Genes: CLOINNGCF_019131515_01345 or CLOINNGCF_019131515_12195 or CLOINNGCF_019131515_21680

5. S-adenosylhomocysteine nucleosidase, EC 3.2.2.9
   S-Adenosyl-L-homocysteine + H2O -> Adenine + S-Ribosyl-L-homocysteine  (cytosol)
   Genes: CLOINNGCF_019131515_10280 or CLOINNGCF_019131515_17370 or CLOINNGCF_019131515_20585

6. S-ribosylhomocysteine cleavage enzyme, EC 4.4.1.21
   S-Ribosyl-L-homocysteine -> 4,5-dihydroxy-2,3-pentanedione + L-Homocysteine  (cytosol)
   Genes: CLOINNGCF_019131515_18895

7. 4,5-dihydroxy-2,3-pentanedione cyclization (spontaneous)
   4,5-dihydroxy-2,3-pentanedione -> (2R,4S)-2-methyl-2,4-dihydroxydihydrofuran-3-one  (cytosol)
   Genes: none (spontaneous)

8. (2R,4S)-2-methyl-2,3,3,4-tetrahydroxytetrahydrofuran synthesis (spontaneous)
   H2O + (2R,4S)-2-methyl-2,4-dihydroxydihydrofuran-3-one -> (2R,4S)-2-methyl-2,3,3,4-tetrahydroxytetrahydrofuran  (cytosol)
   Genes: none (spontaneous)

9. Adenosylhomocysteinase, EC 3.3.1.1
   S-Adenosyl-L-homocysteine + H2O <-> Adenosine + L-Homocysteine  (cytosol)
   Genes: CLOINNGCF_019131515_20585

10. Homocysteine S-methyltransferase, EC 2.1.1.10
   S-Adenosyl-L-methionine + L-Homocysteine -> S-Adenosyl-L-homocysteine + H+ + L-Methionine  (cytosol)
   Genes: CLOINNGCF_019131515_07160 or CLOINNGCF_019131515_21405

11. Methionine oxidation (spontaneous)
   Hydrogen peroxide + L-Methionine -> H2O + L-Methionine Sulfoxide  (cytosol)
   Genes: none (spontaneous)

12. L-methionine-S-oxide reductase, EC 1.8.4.13, 1.8.4.14
   L-Methionine Sulfoxide + Reduced thioredoxin -> H2O + L-Methionine + Oxidized thioredoxin  (cytosol)
   Genes: CLOINNGCF_019131515_06490 or CLOINNGCF_019131515_13300 or CLOINNGCF_019131515_20110 or CLOINNGCF_019131515_22445 or (CLOINNGCF_019131515_01095 and CLOINNGCF_019131515_20110) or (CLOINNGCF_019131515_01095 and CLOINNGCF_019131515_22445) or (CLOINNGCF_019131515_05365 and CLOINNGCF_019131515_20110) or (CLOINNGCF_019131515_05365 and CLOINNGCF_019131515_22445) or (CLOINNGCF_019131515_06490 and CLOINNGCF_019131515_20110) or (CLOINNGCF_019131515_13300 and CLOINNGCF_019131515_20110)

13. Methionine oxidation 2 (spontaneous)
   Hydrogen peroxide + L-Methionine -> H2O + L-methionine-R-sulfoxide  (cytosol)
   Genes: none (spontaneous)

14. L-methionine-R-sulfoxide reductase, EC 1.8.4.14
   L-methionine-R-sulfoxide + Reduced thioredoxin -> H2O + L-Methionine + Oxidized thioredoxin  (cytosol)
   Genes: CLOINNGCF_019131515_05365 or CLOINNGCF_019131515_06490 or CLOINNGCF_019131515_13300 or CLOINNGCF_019131515_20110 or CLOINNGCF_019131515_22445 or (CLOINNGCF_019131515_01095 and CLOINNGCF_019131515_20110) or (CLOINNGCF_019131515_01095 and CLOINNGCF_019131515_22445) or (CLOINNGCF_019131515_05365 and CLOINNGCF_019131515_20110) or (CLOINNGCF_019131515_05365 and CLOINNGCF_019131515_22445)

15. Methionine synthase, EC 2.1.1.13
   5-Methyltetrahydrofolate + L-Homocysteine -> H+ + L-Methionine + 5,6,7,8-Tetrahydrofolate  (cytosol)
   Genes: CLOINNGCF_019131515_07160 or CLOINNGCF_019131515_07165 or CLOINNGCF_019131515_20355

16. 5 methyltetrahydropteroyltriglutamate homocysteine S methyltransferase, EC 2.1.1.14
   L-Homocysteine + 5 Methyltetrahydropteroyltri L glutamate C25H36N8O12 -> Tetrahydropteroyltri L glutamate C24H34N8O12 + L-Methionine  (cytosol)
   Genes: CLOINNGCF_019131515_13025

17. O-succinylhomoserine lyase (H2S), EC 2.5.1.-, 2.5.1.48
   Hydrogen sulfide + O-Succinyl-L-homoserine <-> H+ + L-Homocysteine + Succinate  (cytosol)
   Genes: CLOINNGCF_019131515_08235

18. O acetylhomoserine  thiol  lyase, EC 2.5.1.49
   O Acetyl L homoserine + Hydrogen sulfide -> Acetate + H+ + L-Homocysteine  (cytosol)
   Genes: CLOINNGCF_019131515_04300 or CLOINNGCF_019131515_08235

19. Homoserine O-succinyltransferase, EC 2.3.1.46
   L-Homoserine + Succinyl-CoA -> CoA + O-Succinyl-L-homoserine  (cytosol)
   Genes: CLOINNGCF_019131515_04305

20. O-succinylhomoserine lyase (L-cysteine), EC 2.5.1.48
   L-Cysteine + O-Succinyl-L-homoserine -> L-Cystathionine + H+ + Succinate  (cytosol)
   Genes: CLOINNGCF_019131515_04300 or CLOINNGCF_019131515_08235

21. Cystathionine b-lyase, EC 4.4.1.8
   L-Cystathionine + H2O -> L-Homocysteine + Ammonium + Pyruvate  (cytosol)
   Genes: CLOINNGCF_019131515_00500 or CLOINNGCF_019131515_13080 or CLOINNGCF_019131515_13555 or CLOINNGCF_019131515_21460 or CLOINNGCF_019131515_22695

Subsystem: Methionine Metabolism